One subsystem of KBase model GCF_001854245.1, a genome-scale metabolic model of Desulfococcus multivorans: 56 reactions and 53 genes.
The model file names no subsystems; reactions are grouped by the subsystem or pathway that their identifiers have in BiGG, VMH, KEGG or MetaCyc, so a group may be only a fragment of its pathway.

1. Transport of dicarboxylates, extracellular, EC 2.A.56.-.-
   H+ [extracellular space] + Fumarate [extracellular space] ⇌ H+ [cytosol] + Fumarate [cytosol]
   Genes: dmul_RS02855 and dmul_RS12185

2. Transport of succinate, extracellular, EC 2.A.56.-.-
   Succinate [extracellular space] + H+ [extracellular space] ⇌ Succinate [cytosol] + H+ [cytosol]
   Genes: dmul_RS02855 and dmul_RS12185

3. Lead (Pb+2) ABC transporter
   H2O [cytosol] + ATP [cytosol] + Pb [cytosol] → ADP [cytosol] + Phosphate [cytosol] + H+ [cytosol] + Pb [extracellular space]
   Genes: dmul_RS15330 and dmul_RS12505 and dmul_RS17300 and dmul_RS13010 and dmul_RS17675

4. arsenobetaine transport in via proton symport
   H+ [extracellular space] + ARSENOBETAINE [extracellular space] ⇌ H+ [cytosol] + ARSENOBETAINE [cytosol]
   Genes: dmul_RS15590

5. oligopeptide-transporting ATPase, EC 3.6.3.23, 3.A.1.5.-
   H2O [cytosol] + ATP [cytosol] + L-alanylglycine [extracellular space] → ADP [cytosol] + Phosphate [cytosol] + H+ [cytosol] + L-alanylglycine [cytosol]
   Genes: dmul_RS14370 or dmul_RS14550 or (dmul_RS14365 and dmul_RS14560) or (dmul_RS05125 and dmul_RS14350) or (dmul_RS14555 and dmul_RS19335)

6. Dipeptide transport via ABC system (ala-thr), EC 3.A.1.5.-
   H2O [cytosol] + ATP [cytosol] + ala-L-Thr-L [extracellular space] → ADP [cytosol] + Phosphate [cytosol] + H+ [cytosol] + ala-L-Thr-L [cytosol]
   Genes: dmul_RS14370 or dmul_RS14550 or (dmul_RS14365 and dmul_RS14560) or (dmul_RS05125 and dmul_RS14350) or (dmul_RS14555 and dmul_RS19335)

7. phosphate ABC transporter permease protein
   PPi [cytosol] + H+ [cytosol] → PPi [extracellular space] + H+ [extracellular space]
   Genes: dmul_RS07205 and dmul_RS01550

8. Dipeptide transport via ABC system (ala-glu), EC 3.A.1.5.-
   H2O [cytosol] + ATP [cytosol] + ala-L-glu-L [extracellular space] → ADP [cytosol] + Phosphate [cytosol] + H+ [cytosol] + ala-L-glu-L [cytosol]
   Genes: dmul_RS14370 or dmul_RS14550 or (dmul_RS14365 and dmul_RS14560) or (dmul_RS05125 and dmul_RS14350) or (dmul_RS14555 and dmul_RS19335)

9. salicin transport via PEP:Pyr PTS
   Phosphoenolpyruvate [cytosol] + Salicin [extracellular space] ⇌ Pyruvate [cytosol] + Salicin-6P [cytosol]
   Genes: dmul_RS02980 and dmul_RS15740

10. oligopeptide-transporting ATPase, EC 3.6.3.23, 3.A.1.5.-
   H2O [cytosol] + ATP [cytosol] + Cys-Gly [extracellular space] → ADP [cytosol] + Phosphate [cytosol] + H+ [cytosol] + Cys-Gly [cytosol]
   Genes: dmul_RS14370 or dmul_RS14550 or (dmul_RS14365 and dmul_RS14560) or (dmul_RS05125 and dmul_RS14350) or (dmul_RS14555 and dmul_RS19335)

11. Ammonia transport via diffusion
   NH3 [extracellular space] ⇌ NH3 [cytosol]
   Genes: dmul_RS13455 and dmul_RS01485

12. hexanesulfonate transport via ABC system
   H2O [cytosol] + ATP [cytosol] + hexanesulfonate [extracellular space] → ADP [cytosol] + Phosphate [cytosol] + H+ [cytosol] + hexanesulfonate [cytosol]
   Genes: dmul_RS08680

13. oligopeptide-transporting ATPase, EC 3.6.3.23, 3.A.1.5.-
   H2O [cytosol] + ATP [cytosol] + Gly-Met [extracellular space] → ADP [cytosol] + Phosphate [cytosol] + H+ [cytosol] + Gly-Met [cytosol]
   Genes: dmul_RS14370 or dmul_RS14550 or (dmul_RS14365 and dmul_RS14560) or (dmul_RS05125 and dmul_RS14350) or (dmul_RS14555 and dmul_RS19335)

14. cytochrome oxidase bo3 (ubiquinol-8: 2.5 protons)
   0.5 O2 [cytosol] + 2.5 H+ [cytosol] + Ubiquinol-8 [cytosol] → H2O [cytosol] + 2.5 H+ [extracellular space] + Ubiquinone-8 [cytosol]
   Genes: (dmul_RS05395 and dmul_RS05480 and dmul_RS05475 and dmul_RS05390) or dmul_RS13285 or (dmul_RS06680 and dmul_RS06685)

15. Hexadecanoate transport via proton symport
   H+ [extracellular space] + Palmitate [extracellular space] ⇌ H+ [cytosol] + Palmitate [cytosol]
   Genes: dmul_RS01525

16. oligopeptide-transporting ATPase, EC 3.6.3.23, 3.A.1.5.-
   H2O [cytosol] + ATP [cytosol] + ala-L-asp-L [extracellular space] → ADP [cytosol] + Phosphate [cytosol] + H+ [cytosol] + ala-L-asp-L [cytosol]
   Genes: dmul_RS14370 or dmul_RS14550 or (dmul_RS14365 and dmul_RS14560) or (dmul_RS05125 and dmul_RS14350) or (dmul_RS14555 and dmul_RS19335)

17. Gly-Phe ABC transporters, EC 3.A.1.5.-
   H2O [cytosol] + ATP [cytosol] + Gly-Phe [extracellular space] → ADP [cytosol] + Phosphate [cytosol] + H+ [cytosol] + Gly-Phe [cytosol]
   Genes: dmul_RS14370 or dmul_RS14550 or (dmul_RS14365 and dmul_RS14560) or (dmul_RS05125 and dmul_RS14350) or (dmul_RS14555 and dmul_RS19335)

18. Gly-Cys ABC transporters, EC 3.A.1.5.-
   H2O [cytosol] + ATP [cytosol] + Gly-Cys [extracellular space] → ADP [cytosol] + Phosphate [cytosol] + H+ [cytosol] + Gly-Cys [cytosol]
   Genes: dmul_RS14370 or dmul_RS14550 or (dmul_RS14365 and dmul_RS14560) or (dmul_RS05125 and dmul_RS14350) or (dmul_RS14555 and dmul_RS19335)

19. oligopeptide-transporting ATPase, EC 3.6.3.23, 3.A.1.5.-
   H2O [cytosol] + ATP [cytosol] + Gly-Gln [extracellular space] → ADP [cytosol] + Phosphate [cytosol] + H+ [cytosol] + Gly-Gln [cytosol]
   Genes: dmul_RS14370 or dmul_RS14550 or (dmul_RS14365 and dmul_RS14560) or (dmul_RS05125 and dmul_RS14350) or (dmul_RS14555 and dmul_RS19335)

20. ATP phosphohydrolase (vitamin B12-importing), EC 3.6.3.33
   H2O [cytosol] + ATP [cytosol] + Vitamin B12r [extracellular space] → ADP [cytosol] + Phosphate [cytosol] + H+ [cytosol] + Vitamin B12r [cytosol]
   Genes: dmul_RS09545 and dmul_RS09550 and dmul_RS01890 and dmul_RS01885 and dmul_RS01880

21. monosaccharide-transporting ATPase, EC 3.6.3.17
   H2O [cytosol] + ATP [cytosol] + Thyminose [extracellular space] → ADP [cytosol] + Phosphate [cytosol] + H+ [cytosol] + Thyminose [cytosol]
   Genes: dmul_RS07375

22. Arsenate transporter
   Arsenate [cytosol] → Arsenate [extracellular space]
   Genes: dmul_RS14900

23. Inorganic phosphate transporter, EC 2.A.20.-.-
   Phosphate [cytosol] + H+ [cytosol] → Phosphate [extracellular space] + H+ [extracellular space]
   Genes: dmul_RS07205 and dmul_RS01550

24. ZN2t4
   Zn2+ [cytosol] + H+ [extracellular space] + K+ [extracellular space] ⇌ Zn2+ [extracellular space] + H+ [cytosol] + K+ [cytosol]
   Genes: dmul_RS17730

25. Gly-Try ABC transporters, EC 3.A.1.5.-
   H2O [cytosol] + ATP [cytosol] + Gly-Tyr [extracellular space] → ADP [cytosol] + Phosphate [cytosol] + H+ [cytosol] + Gly-Tyr [cytosol]
   Genes: dmul_RS14370 or dmul_RS14550 or (dmul_RS14365 and dmul_RS14560) or (dmul_RS05125 and dmul_RS14350) or (dmul_RS14555 and dmul_RS19335)

26. Proton sodium antiport
   H+ [cytosol] + Na+ [extracellular space] ⇌ H+ [extracellular space] + Na+ [cytosol]
   Genes: dmul_RS08185 or dmul_RS07890 or dmul_RS07890

27. Glycine betaine transport via proton symport, reversible, EC 2.A.1.6.-
   H+ [extracellular space] + BET [extracellular space] ⇌ H+ [cytosol] + BET [cytosol]
   Genes: dmul_RS15590

28. Tetradecanoate transport via proton symport
   H+ [extracellular space] + Myristic acid [extracellular space] ⇌ H+ [cytosol] + Myristic acid [cytosol]
   Genes: dmul_RS01525

29. cobalt transport in/out via permease (no H+)
   Co2+ [cytosol] ⇌ Co2+ [extracellular space]
   Genes: dmul_RS03630

30. chlorideion transport out via diffusion
   Cl- [cytosol] ⇌ Cl- [extracellular space]
   Genes: dmul_RS05320 and dmul_RS14890 and dmul_RS06280

31. oligopeptide-transporting ATPase, EC 3.6.3.23, 3.A.1.5.-
   H2O [cytosol] + ATP [cytosol] + Ala-Leu [extracellular space] → ADP [cytosol] + Phosphate [cytosol] + H+ [cytosol] + Ala-Leu [cytosol]
   Genes: dmul_RS14370 or dmul_RS14550 or (dmul_RS14365 and dmul_RS14560) or (dmul_RS05125 and dmul_RS14350) or (dmul_RS14555 and dmul_RS19335)

32. cadminum transport out via antiport
   H+ [extracellular space] + K+ [extracellular space] + Cd2+ [cytosol] ⇌ H+ [cytosol] + K+ [cytosol] + Cd2+ [extracellular space]
   Genes: dmul_RS17730

33. cysteate transport via ABC system
   H2O [cytosol] + ATP [cytosol] + L-Cysteate [extracellular space] → ADP [cytosol] + Phosphate [cytosol] + H+ [cytosol] + L-Cysteate [cytosol]
   Genes: dmul_RS08680

34. oligopeptide-transporting ATPase, EC 3.6.3.23
   H2O [cytosol] + ATP [cytosol] + gly-asp-L [extracellular space] → ADP [cytosol] + Phosphate [cytosol] + H+ [cytosol] + gly-asp-L [cytosol]
   Genes: dmul_RS14370 or dmul_RS14550 or (dmul_RS14365 and dmul_RS14560) or (dmul_RS05125 and dmul_RS14350) or (dmul_RS14555 and dmul_RS19335)

35. MOPS transport via ABC system
   H2O [cytosol] + ATP [cytosol] + MOPS [extracellular space] → ADP [cytosol] + Phosphate [cytosol] + H+ [cytosol] + MOPS [cytosol]
   Genes: dmul_RS08680

36. Dipeptide transport via ABC system (gly-pro-L), EC 3.A.1.5.-
   H2O [cytosol] + ATP [cytosol] + gly-pro-L [extracellular space] → ADP [cytosol] + Phosphate [cytosol] + H+ [cytosol] + gly-pro-L [cytosol]
   Genes: dmul_RS14370 or dmul_RS14550 or (dmul_RS14365 and dmul_RS14560) or (dmul_RS05125 and dmul_RS14350) or (dmul_RS14555 and dmul_RS19335)

37. sulfate transport in via proton symport, EC 2.A.53.-.-
   Sulfate [extracellular space] + H+ [extracellular space] ⇌ Sulfate [cytosol] + H+ [cytosol]
   Genes: dmul_RS16955 and dmul_RS09790

38. D-ribose transport out via ABC system, EC 3.A.1.2.-
   H2O [cytosol] + ATP [cytosol] + D-Ribose [cytosol] → ADP [cytosol] + Phosphate [cytosol] + H+ [cytosol] + D-Ribose [extracellular space]
   Genes: dmul_RS07375

39. Gly-Leu ABC transporters, EC 3.A.1.5.-
   H2O [cytosol] + ATP [cytosol] + Gly-Leu [extracellular space] → ADP [cytosol] + Phosphate [cytosol] + H+ [cytosol] + Gly-Leu [cytosol]
   Genes: dmul_RS14370 or dmul_RS14550 or (dmul_RS14365 and dmul_RS14560) or (dmul_RS05125 and dmul_RS14350) or (dmul_RS14555 and dmul_RS19335)

40. Biotin ABC transporter
   H2O [cytosol] + ATP [cytosol] + BIOT [extracellular space] → ADP [cytosol] + Phosphate [cytosol] + H+ [cytosol] + BIOT [cytosol]
   Genes: dmul_RS15760

41. ABC-type manganese permease complex, EC 3.6.3.35, 3.A.1.15.-, 7.2.2.c
   H2O [cytosol] + ATP [cytosol] + Mn2+ [extracellular space] → ADP [cytosol] + Phosphate [cytosol] + Mn2+ [cytosol] + H+ [cytosol]
   Genes: dmul_RS17910 and dmul_RS17965 and dmul_RS17975

42. O2 transport via diffusion
   O2 [extracellular space] ⇌ O2 [cytosol]

43. Vitamin ABC transport
   H2O [cytosol] + ATP [cytosol] + Vitamin B12 [extracellular space] → ADP [cytosol] + Phosphate [cytosol] + H+ [cytosol] + Vitamin B12 [cytosol]
   Genes: dmul_RS09545 and dmul_RS09550 and dmul_RS01890 and dmul_RS01885 and dmul_RS01880

44. choline transport via proton symport
   H+ [extracellular space] + Choline [extracellular space] ⇌ H+ [cytosol] + Choline [cytosol]
   Genes: dmul_RS07440

45. Dipeptide transport via ABC system (gly-glu)
   H2O [cytosol] + ATP [cytosol] + gly-glu-L [extracellular space] → ADP [cytosol] + Phosphate [cytosol] + H+ [cytosol] + gly-glu-L [cytosol]
   Genes: dmul_RS14370 or dmul_RS14550 or (dmul_RS14365 and dmul_RS14560) or (dmul_RS05125 and dmul_RS14350) or (dmul_RS14555 and dmul_RS19335)

46. oligopeptide-transporting ATPase, EC 3.6.3.23, 3.A.1.5.-
   H2O [cytosol] + ATP [cytosol] + Ala-Gln [extracellular space] → ADP [cytosol] + Phosphate [cytosol] + H+ [cytosol] + Ala-Gln [cytosol]
   Genes: dmul_RS14370 or dmul_RS14550 or (dmul_RS14365 and dmul_RS14560) or (dmul_RS05125 and dmul_RS14350) or (dmul_RS14555 and dmul_RS19335)

47. Uracil permease, EC 2.A.40.-.-
   H+ [extracellular space] + Uracil [extracellular space] ⇌ H+ [cytosol] + Uracil [cytosol]
   Genes: dmul_RS17075

48. Dipeptide transport via ABC system (met-ala), EC 3.A.1.5.-
   H2O [cytosol] + ATP [cytosol] + met-L-ala-L [extracellular space] → ADP [cytosol] + Phosphate [cytosol] + H+ [cytosol] + met-L-ala-L [cytosol]
   Genes: dmul_RS14370 or dmul_RS14550 or (dmul_RS14365 and dmul_RS14560) or (dmul_RS05125 and dmul_RS14350) or (dmul_RS14555 and dmul_RS19335)

49. Dipeptide transport via ABC system (gly-asn), EC 3.A.1.5.-
   H2O [cytosol] + ATP [cytosol] + gly-asn-L [extracellular space] → ADP [cytosol] + Phosphate [cytosol] + H+ [cytosol] + gly-asn-L [cytosol]
   Genes: dmul_RS14370 or dmul_RS14550 or (dmul_RS14365 and dmul_RS14560) or (dmul_RS05125 and dmul_RS14350) or (dmul_RS14555 and dmul_RS19335)

50. Octadecanoate transport via proton symport
   H+ [extracellular space] + ocdca [extracellular space] ⇌ H+ [cytosol] + ocdca [cytosol]
   Genes: dmul_RS01525

51. oligopeptide-transporting ATPase, EC 3.6.3.23, 3.A.1.5.-
   H2O [cytosol] + ATP [cytosol] + Ala-His [extracellular space] → ADP [cytosol] + Phosphate [cytosol] + H+ [cytosol] + Ala-His [cytosol]
   Genes: dmul_RS14370 or dmul_RS14550 or (dmul_RS14365 and dmul_RS14560) or (dmul_RS05125 and dmul_RS14350) or (dmul_RS14555 and dmul_RS19335)

52. CO2 transporter via diffusion
   CO2 [extracellular space] ⇌ CO2 [cytosol]

53. Copper transport via ABC system
   H2O [cytosol] + ATP [cytosol] + Cu2+ [extracellular space] → ADP [cytosol] + Phosphate [cytosol] + Cu2+ [cytosol] + H+ [cytosol]
   Genes: dmul_RS15330 and dmul_RS12505 and dmul_RS17300 and dmul_RS13010 and dmul_RS17675

54. Copper-transporting ATPase, EC 3.6.3.-, 3.6.3.4, 3.A.3.-.-
   H2O [cytosol] + ATP [cytosol] + Cu2+ [cytosol] → ADP [cytosol] + Phosphate [cytosol] + Cu2+ [extracellular space] + H+ [cytosol]
   Genes: dmul_RS15330 and dmul_RS12505 and dmul_RS17300 and dmul_RS13010 and dmul_RS17675

55. Mg2+-importing ATPase, EC 3.6.3.2, 7.2.2.m
   H2O [cytosol] + ATP [cytosol] + Mg [extracellular space] → ADP [cytosol] + Phosphate [cytosol] + H+ [cytosol] + Mg [cytosol]

56. magnesium transport in/out via permease (no H+), EC 1.A.35.-.-
   Mg [cytosol] ⇌ Mg [extracellular space]
   Genes: dmul_RS03630

Genes: dmul_RS02855, dmul_RS12185, dmul_RS15330, dmul_RS12505, dmul_RS17300, dmul_RS13010, dmul_RS17675, dmul_RS15590, dmul_RS14370, dmul_RS14550, dmul_RS14365, dmul_RS14560, dmul_RS05125, dmul_RS14350, dmul_RS14555, dmul_RS19335, dmul_RS07205, dmul_RS01550, dmul_RS02980, dmul_RS15740, dmul_RS13455, dmul_RS01485, dmul_RS08680, dmul_RS05395, dmul_RS05480, dmul_RS05475, dmul_RS05390, dmul_RS13285, dmul_RS06680, dmul_RS06685, dmul_RS01525, dmul_RS09545, dmul_RS09550, dmul_RS01890, dmul_RS01885, dmul_RS01880, dmul_RS07375, dmul_RS14900, dmul_RS17730, dmul_RS08185, dmul_RS07890, dmul_RS03630, dmul_RS05320, dmul_RS14890, dmul_RS06280, dmul_RS16955, dmul_RS09790, dmul_RS15760, dmul_RS17910, dmul_RS17965, dmul_RS17975, dmul_RS07440, dmul_RS17075

Subsystem: Transport